One subsystem of 1563.0 (lanl/friendlyNets), a genome-scale metabolic model of Desulfosporosinus orientis: 9 reactions and 23 genes.
The model file names no subsystems; reactions are grouped by the subsystem or pathway that their identifiers have in BiGG, VMH, KEGG or MetaCyc, so a group may be only a fragment of its pathway.

1. Pyruvate:carbon-dioxide ligase (ADP-forming), EC 6.4.1.1
   ATP + Pyruvate + H2CO3 => ADP + Phosphate + Oxaloacetate + H+  (cytosol)
   Genes: AET67080.1 or AET66706.1

2. acetyl-CoA:oxaloacetate C-acetyltransferase (thioester-hydrolysing), EC 2.3.3.1, 2.3.3.16, 2.3.3.3
   H2O + Acetyl-CoA + Oxaloacetate => CoA + H+ + Citrate  (cytosol)
   Genes: AET69452.1

3. citrate hydro-lyase (cis-aconitate-forming), EC 4.2.1.3, 4.2.1.4
   Citrate <=> H2O + cis-Aconitate  (cytosol)
   Genes: AET69112.1

4. isocitrate hydro-lyase (cis-aconitate-forming), EC 4.2.1.3
   Isocitrate <=> cis-Aconitate + H2O  (cytosol)
   Genes: AET69112.1

5. Succinate:CoA ligase (ADP-forming), EC 6.2.1.5
   ATP + CoA + Succinate => Succinyl-CoA + ADP + Phosphate  (cytosol)
   Genes: (AET65912.1 or AET66512.1 or AET67320.1) and (AET67319.1 or AET66511.1 or AET65910.1)

6. (S)-malate hydro-lyase (fumarate-forming), EC 4.2.1.2
   L-Malate <=> H2O + Fumarate  (cytosol)
   Genes: AET70642.1 or AET70643.1

7. Isocitrate:NADP+ oxidoreductase (decarboxylating), EC 1.1.1.42
   Isocitrate + NADP <=> NADPH + H+ + Oxalosuccinate  (cytosol)
   Genes: AET67141.1

8. oxalosuccinate carboxy-lyase (2-oxoglutarate-forming), EC 1.1.1.42, 4.1.1.-
   Oxalosuccinate + H+ => 2-Oxoglutarate + CO2  (cytosol)
   Genes: AET67141.1

9. 2-oxoglutarate:ferredoxin oxidoreductase (decarboxylating), EC 1.2.7.3
   CoA + 2-Oxoglutarate + 2 Oxidizedferredoxin => CO2 + H+ + Succinyl-CoA + 2 Reducedferredoxin  (cytosol)
   Genes: AET69504.1 or AET67504.1 or AET66730.1 or AET66731.1 or AET69503.1 or AET66729.1 or AET69505.1 or AET67506.1 or AET69502.1 or AET66732.1

Genes: AET67141.1, AET67080.1, AET66706.1, AET65912.1, AET66512.1, AET67320.1, AET67319.1, AET66511.1, AET65910.1, AET70642.1, AET70643.1, AET69112.1, AET69452.1, AET69504.1, AET67504.1, AET66730.1, AET66731.1, AET69503.1, AET66729.1, AET69505.1, AET67506.1, AET69502.1, AET66732.1

Subsystem: Citrate cycle (TCA cycle)